One subsystem of reconB (resendislab/Modeling_Heterogeneity_Cancer_Metabolism_MICOM), a genome-scale metabolic model of Homo sapiens: 11 reactions and 14 genes.

1. Acetyl-Coa carboxylase, beta isoform, EC 6.4.1.2
   acetyl-CoA(4-) + ATP(4-) + hydrogencarbonate → H+ + ADP(3-) + malonyl-CoA(5-) + phosphate  (mitochondrion)
   Genes: ACACB
   Evidence: PMID 10677481
   Note: TDV (9/14/2004)

2. Palmitoyl-CoA:L-carnitine O-palmitoyltransferase Fatty acid metabolism EC:2.3.1.21
   malonyl-CoA(5-) + (R)-carnitine + H+ ⇌ coenzyme A(4-) + O-malonylcarnitine  (mitochondrion)
   Genes: CPT2 or CRAT
   Evidence: PMID 1735445, 1988962, 2355017, 6361812, 7892212

3. formate dehydrogenase, EC 1.2.1.2
   NAD(1-) + formate → NADH(2-) + CO2  (cytoplasm)
   Genes: ALDH1L1

4. carnitine O-palmitoyltransferase, EC 2.3.1.21
   (R)-carnitine + linoelaidyl coenzyme A → coenzyme A(4-) + O-linoelaidylcarnitine  (cytoplasm)
   Genes: CPT1C or CPT1A or CPT1B

5. fatty-acid--CoA ligase (hexadecenoate)
   ATP(4-) + coenzyme A(4-) + palmitoleate → AMP(2-) + diphosphate(3-) + (E)-hexadec-2-enoyl-CoA(4-)  (cytoplasm)
   Genes: ACSBG2 or ACSL1

6. fatty-acid--CoA ligase, EC 6.2.1.3
   ATP(4-) + coenzyme A(4-) + alpha-linolenate ⇌ AMP(2-) + diphosphate(3-) + alpha-linolenoyl-CoA  (cytoplasm)
   Genes: ACSL1
   Evidence: PMID 15292367

7. fatty-acid--CoA ligase, EC 6.2.1.3
   ATP(4-) + coenzyme A(4-) + all-cis-octadeca-6,9,12,15-tetraenoic acid ⇌ AMP(2-) + diphosphate(3-) + (6Z,9Z,12Z,15Z)-octadecatetraenoyl-CoA(4-)  (cytoplasm)
   Genes: ACSL1
   Evidence: PMID 15292367

8. EC:6.2.1.3
   ATP(4-) + coenzyme A(4-) + palmitoleate ⇌ AMP(2-) + diphosphate(3-) + palmitoleoyl-CoA(4-)  (cytoplasm)
   Evidence: PMID 8584017

9. Palmitoyl-CoA:L-carnitine O-palmitoyltransferase Fatty acid metabolism EC:2.3.1.21
   malonyl-CoA(5-) + (R)-carnitine + H+ ⇌ coenzyme A(4-) + O-malonylcarnitine  (cytoplasm)
   Genes: CPT1A and CPT2
   Evidence: PMID 1735445, 1988962, 2355017, 6361812, 7892212

10. EC:6.2.1.3
   ATP(4-) + coenzyme A(4-) + all-cis-octadeca-6,9,12,15-tetraenoic acid + 4 FADH2(2-) → AMP(2-) + diphosphate(3-) + stearoyl-CoA(4-) + 4 FAD  (cytoplasm)
   Genes: SLC27A2 or ACSL6 or ACSL5 or ACSBG2 or ACSL1 or ACSL3 or ACSL4
   Evidence: PMID 8584017

11. Palmitoyl-CoA:L-carnitine O-palmitoyltransferase Fatty acid metabolism EC:2.3.1.21
   (R)-carnitine + linoleoyl-CoA ⇌ coenzyme A(4-) + O-linoelaidylcarnitine  (endoplasmic reticulum)
   Evidence: PMID 1735445, 1988962, 2355017, 6361812, 7892212

Genes: ACACB, ACSBG2, ACSL1, ALDH1L1, CPT1C, CPT1A, CPT1B, CPT2, CRAT, SLC27A2, ACSL6, ACSL5, ACSL3, ACSL4

Subsystem: Fatty acid oxidation